One subsystem of Path2Models BMID000000140410, a genome-scale metabolic model of Persephonella marina (strain DSM 14350 / EX-H1): 33 reactions and 48 genes.
The model assigns no subsystems; reactions are grouped by the KEGG pathway of their KEGG reaction, so a group may be only a fragment of its pathway. Arrows are two-way because the pipeline did not curate directions.

1. 2-(Nomega-L-arginino)succinate arginine-lyase (fumarate-forming), EC 4.3.2.1
   L-argininium(1+) + fumarate(2-) <-> (N(omega)-L-arginino)succinate(1-)  (intracellular)
   Genes: PERMA_0095 or MetaCyc_GIZP_95_MONOMER or MetaCyc_GIZP_1160_MONOMER

2. L-Citrulline:L-aspartate ligase (AMP-forming), EC 6.3.4.5
   H(+) + diphosphate(3-) + AMP + (N(omega)-L-arginino)succinate(1-) <-> L-citrulline zwitterion + ATP + L-aspartate(1-)  (intracellular)
   Genes: PERMA_1950 or MetaCyc_GIZP_1948_MONOMER

3. Carbamoyl-phosphate:L-ornithine carbamoyltransferase, EC 2.1.3.3
   H(+) + L-citrulline zwitterion + phosphate <-> L-ornithinium(1+) + carbamoyl phosphate(2-)  (intracellular)
   Genes: PERMA_0628 or MetaCyc_GIZP_627_MONOMER

4. N2-Acetyl-L-ornithine:L-glutamate N-acetyltransferase, EC 2.3.1.35
   L-ornithinium(1+) + N-acetyl-L-glutamate(2-) <-> N(2)-acetyl-L-ornithine zwitterion + L-glutamate  (intracellular)
   Genes: PERMA_1638 or MetaCyc_GIZP_1638_MONOMER

5. N2-Acetyl-L-ornithine:2-oxoglutarate aminotransferase, EC 2.6.1.11
   2-oxoglutarate + N(2)-acetyl-L-ornithine zwitterion <-> 2-acetamido-5-oxopentanoate + L-glutamate  (intracellular)
   Genes: PERMA_0177 or MetaCyc_GIZP_177_MONOMER

6. N-acetyl-L-glutamate-5-semialdehyde:NADP+ 5-oxidoreductase (phosphrylating), EC 1.2.1.38
   H(+) + N-acetyl-L-gamma-glutamyl phosphate(3-) + NADPH <-> 2-acetamido-5-oxopentanoate + NADP(+) + phosphate  (intracellular)
   Genes: PERMA_0431 or MetaCyc_GIZP_430_MONOMER

7. L-Proline:NADP+ 5-oxidoreductase, EC 1.5.1.2
   2 H(+) + (S)-1-pyrroline-5-carboxylate + NADPH <-> L-proline + NADP(+)  (intracellular)
   Genes: PERMA_0589 or MetaCyc_GIZP_588_MONOMER

8. trans-4-Hydroxy-L-proline:NADP+ 5-oxidoreductase, EC 1.5.1.12, 1.5.1.2
   H(+) + H(+) + NADPH + 1-pyrroline-3-hydroxy-5-carboxylate <-> NADP(+) + trans-4-hydroxy-L-proline zwitterion  (intracellular)
   Genes: PERMA_0589

9. trans-4-Hydroxy-L-proline:NAD+ 5-oxidoreductase, EC 1.5.1.12, 1.5.1.2
   H(+) + H(+) + NADH(2-) + 1-pyrroline-3-hydroxy-5-carboxylate <-> NAD(+) + trans-4-hydroxy-L-proline zwitterion  (intracellular)
   Genes: PERMA_0589

10. trans-4-Hydroxy-L-proline:(acceptor) oxidoreductase, EC 1.5.-.-, 1.5.1.12, 1.5.99.8
   H(+) + FADH2 + 1-pyrroline-3-hydroxy-5-carboxylate <-> trans-4-hydroxy-L-proline zwitterion + FAD  (intracellular)
   Genes: PERMA_0589

11. L-Proline:NAD+ 5-oxidoreductase, EC 1.5.1.2, 1.5.99.8
   H(+) + H(+) + NADH(2-) + (S)-1-pyrroline-5-carboxylate <-> L-proline + NAD(+)  (intracellular)
   Genes: PERMA_0589

12. L-glutamate:NAD+ oxidoreductase (deaminating), EC 1.4.1.2, 1.4.1.3, 1.4.1.4
   H2O + NAD(+) + L-glutamate <-> H(+) + NADH(2-) + NH4(+) + 2-oxoglutarate  (intracellular)
   Genes: PERMA_0163 or PERMA_0627 or PERMA_0642

13. L-erythro-4-hydroxyglutamate:2-oxoglutarate aminotransferase, EC 2.6.1.1, 2.6.1.23
   2-oxoglutarate + 4-hydroxy-L-glutamate(1-) <-> L-glutamate + D-4-hydroxy-2-oxoglutarate  (intracellular)
   Genes: PERMA_0163

14. D-Aspartate:2-oxoglutarate aminotransferase, EC 2.6.1.21
   4-hydroxy-L-glutamate(1-) + oxaloacetate <-> D-4-hydroxy-2-oxoglutarate + D-aspartate(1-)  (intracellular)
   Genes: PERMA_0163

15. L-Glutamate:ammonia ligase (ADP-forming), EC 6.3.1.2
   H(+) + L-glutamine zwitterion + ADP + phosphate <-> NH4(+) + ATP + L-glutamate  (intracellular)
   Genes: PERMA_1586 or MetaCyc_GIZP_1585_MONOMER

16. acetyl-CoA:L-glutamate N-acetyltransferase, EC 2.1.4.1, 2.3.1.1
   H(+) + CoA + N-acetyl-L-glutamate(2-) <-> acetyl-CoA(4-) + L-glutamate  (intracellular)
   Genes: PERMA_1160 or PERMA_1638 or MetaCyc_GIZP_1638_MONOMER

17. ATP:L-glutamate 5-phosphotransferase, EC 2.7.2.11
   ATP + L-glutamate <-> L-gamma-glutamyl phosphate(2-) + ADP  (intracellular)
   Genes: PERMA_1075 or MetaCyc_GIZP_1074_MONOMER

18. L-glutamate-5-semialdehyde:NADP+ 5-oxidoreductase (phosphorylating), EC 1.2.1.41
   H(+) + L-gamma-glutamyl phosphate(2-) + NADPH <-> L-glutamic 5-semialdehyde zwitterion + NADP(+) + phosphate  (intracellular)
   Genes: PERMA_1682 or MetaCyc_GIZP_1680_MONOMER

19. R03314
   H(+) + H2O + (S)-1-pyrroline-5-carboxylate <-> L-glutamic 5-semialdehyde zwitterion  (intracellular)

20. L-Glutamate:NADP+ oxidoreductase (deaminating), EC 1.4.1.13, 1.4.1.2, 1.4.1.3, 1.4.1.4
   H2O + NADP(+) + L-glutamate <-> H(+) + NH4(+) + 2-oxoglutarate + NADPH  (intracellular)
   Genes: PERMA_0163 or PERMA_0627 or PERMA_0642 or MetaCyc_GIZP_626_MONOMER or MetaCyc_GIZP_641_MONOMER

21. Agmatine iminohydrolase, EC 3.5.3.12
   H2O + agmatinium(2+) <-> N-carbamoylputrescinium(1+) + NH4(+)  (intracellular)
   Genes: PERMA_0148 or MetaCyc_GIZP_147_MONOMER

22. N-Carbamoylputrescine amidohydrolase, EC 3.5.1.53
   2 H(+) + N-carbamoylputrescinium(1+) + H2O <-> putrescine + CO(2) + NH4(+)  (intracellular)
   Genes: PERMA_0013 or MetaCyc_GIZP_14_MONOMER

23. S-adenosyl-L-methionine carboxy-lyase [(5-deoxy-5-adenosyl)(3-aminopropyl)methylsulfonium-forming], EC 4.1.1.50
   H(+) + S-adenosyl-L-methionine <-> CO(2) + S-adenosylmethioninaminium  (intracellular)
   Genes: PERMA_1668 or PERMA_1687 or MetaCyc_GIZP_1667_MONOMER or MetaCyc_GIZP_1685_MONOMER

24. S-adenosylmethioninamine:putrescine 3-aminopropyltransferase, EC 2.5.1.16
   H(+) + spermidine(3+) + 5'-S-methyl-5'-thioadenosine <-> putrescine + S-adenosylmethioninaminium  (intracellular)
   Genes: PERMA_1438 or MetaCyc_GIZP_1437_MONOMER

25. S-adenosylmethioninamine:spermidine 3-aminopropyltransferase, EC 2.5.1.16, 2.5.1.22
   H(+) + 5'-S-methyl-5'-thioadenosine + spermine(4+) <-> spermidine(3+) + S-adenosylmethioninaminium  (intracellular)
   Genes: PERMA_1438

26. ATP:carbamate phosphotransferase, EC 2.7.2.2
   2 H(+) + carbamoyl phosphate(2-) + ADP <-> CO(2) + NH4(+) + ATP  (intracellular)

27. L-Glutamine amidohydrolase, EC 1.4.1.13, 1.4.7.1, 3.5.1.2, 3.5.1.38, 4.3.3.6, 6.3.5.4, 6.3.5.5
   H2O + L-glutamine zwitterion <-> NH4(+) + L-glutamate  (intracellular)
   Genes: PERMA_1586 or MetaCyc_GIZP_626_MONOMER or MetaCyc_GIZP_641_MONOMER or MetaCyc_GIZP_857_MONOMER or MetaCyc_GIZP_1120_MONOMER or MetaCyc_GIZP_1284_MONOMER

28. L-proline:(acceptor) oxidoreductase, EC 1.5.99.8
   H(+) + AH2 + (S)-1-pyrroline-5-carboxylate <-> L-proline + an oxidized electron acceptor  (intracellular)
   Genes: PERMA_0589

29. N2-Acetyl-L-ornithine amidohydrolase, EC 3.5.1.14, 3.5.1.16
   H2O + N(2)-acetyl-L-ornithine zwitterion <-> L-ornithinium(1+) + acetate  (intracellular)
   Genes: PERMA_1638 or MetaCyc_GIZP_1189_MONOMER

30. ATP:N-acetyl-L-glutamate 5-phosphotransferase, EC 2.7.2.8
   ATP + N-acetyl-L-glutamate(2-) <-> N-acetyl-L-gamma-glutamyl phosphate(3-) + ADP  (intracellular)
   Genes: PERMA_1517 or MetaCyc_GIZP_1516_MONOMER

31. N-Methylimidazolidine-2,4-dione amidohydrolase (ATP-hydrolysing), EC 3.5.2.14
   2 H(+) + N-carbamoylsarcosinate + ADP + phosphate <-> N-methylhydantoin + 2 H2O + ATP  (intracellular)
   Genes: PERMA_1470 or PERMA_1472

32. Creatinine amidohydrolase, EC 3.5.2.10
   creatinine + H2O <-> creatine zwitterion  (intracellular)
   Genes: PERMA_0487 or MetaCyc_GIZP_486_MONOMER

33. Creatine amidinohydrolase, EC 3.5.3.3
   H2O + creatine zwitterion <-> urea + sarcosine  (intracellular)
   Genes: MetaCyc_GIZP_1001_MONOMER

Subsystem: Arginine and proline metabolism